A KEGG organism pathway
Organism: Flavobacterium sp. SLB02 (Prokaryotes > Bacteria > Bacteroidota > Flavobacterium)
Genes are placed on KEGG's reference pathway by orthology. The organism may not use every step.
Only part of this genome's gene assignments is listed here.

Genes:
  GIY83_14045: peptidylprolyl isomerase [K03767; EC 5.2.1.8]

Name of this pathway: Viral life cycle - HIV-1 - Flavobacterium sp. SLB02
KEGG pathway flz03250
Class: Genetic Information Processing > Information processing in viruses
